Nitrogen metabolism in Helicobacter pylori HPAG1
Subsystem of 357544.13 (emmamglass/PATHGENN), a genome-scale metabolic model of Helicobacter pylori HPAG1. It holds 4 reactions and 6 genes.
The model file names no subsystems; reactions are grouped by the subsystem or pathway that their identifiers have in BiGG, VMH, KEGG or MetaCyc, so a group may be only a fragment of its pathway.
Gene identifiers with a prefix, such as hpa:HPAG1_0758, appear to be sequence matches in KEGG and can belong to other species.

1. ethylnitronate:oxygen 2-oxidoreductase (nitrite-forming), EC 1.13.12.16
   Ethylnitronate + FMNH2 + O2 + H+ ⇌ Nitrite + H2O + FMN + Acetaldehyde  (cytosol)
   Genes: hpa:HPAG1_0758

2. ammonium-hydroxide:NADP+ oxidoreductase, EC 1.7.1.4
   3 NADH + 4 H+ + Nitrite → NH4OH + H2O + 3 NAD  (cytosol)
   Genes: pca:Pcar_2879

3. reduced ferredoxin:dinitrogen oxidoreductase (ATP-hydrolysing), EC 1.18.6.1
   N2 + 16 H2O + 16 ATP + 8 Reducedferredoxin ⇌ 16 ADP + 16 Phosphate + 2 NH3 + 6 H+ + 8 Oxidizedferredoxin + H2  (cytosol)
   Genes: cfm:BJL90_12460

4. ATP:carbamate phosphotransferase, EC 2.7.2.2
   Carbamate + ATP ⇌ ADP + Carbamoylphosphate  (cytosol)
   Genes: hpa:HPAG1_0900 or hpa:HPAG1_1179 or haxi:HAALTHF_04080n

Genes: hpa:HPAG1_0758, pca:Pcar_2879, cfm:BJL90_12460, hpa:HPAG1_0900, hpa:HPAG1_1179, haxi:HAALTHF_04080n